Path2Models BMID000000141188: Xylene degradation
Organism: Campylobacter lari (strain RM2100 / D67 / ATCC BAA-1060)
2 reactions and 1 gene.
The model assigns no subsystems; reactions are grouped by the KEGG pathway of their KEGG reaction, so a group may be only a fragment of its pathway. Arrows are two-way because the pipeline did not curate directions.

1. 2-Hydroxy-5-methyl-cis,cis-muconate 2-Oxo-5-methyl-cis-muconate isomerase (MNXR30526_i), EC 5.3.2.-
   2-Hydroxy-5-methyl-cis,cis-muconate ⇌ 5-methyl-2-oxo-3-hexene-1,6-dioate  (intracellular)
   Genes: Cla_1403

2. acetaldehyde:NAD+ oxidoreductase (CoA-acetylating) (MNXR353_i), EC 1.2.1.10
   H(+) + NADH(2-) + acetyl-CoA(4-) ⇌ CoA + acetaldehyde + NAD(+)  (intracellular)